A KEGG organism pathway
Organism: Prochlorococcus marinus MIT 9215 (Prokaryotes > Bacteria > Cyanobacteriota > Prochlorococcus)
Genes are placed on KEGG's reference pathway by orthology. The organism may not use every step.

Genes:
* cysE (P9215_19121): Serine acetyltransferase [K00640; EC 2.3.1.30]

Name of this pathway: Exopolysaccharide biosynthesis - Prochlorococcus marinus MIT 9215
KEGG pathway pmh00543
Class: Metabolism > Glycan biosynthesis and metabolism

Extracellular polysaccharides or exopolysaccharides (EPS) are diverse macromolecules synthesized by microorganisms and secreted into the surrounding environment. Major parts of biofilms for bacterial communities are formed by exopolysaccharides, such as colonic acid, alginate, Psl polysaccharide, poly-N-acetyl-glucosamine and vibrio polysaccharide. Other examples of EPSs include amylovoran and stewartan in plant-pathogenic bacteria, as well as industrially used xanthan.
